AGORA2 Klebsiella pneumoniae UHKPC40, a genome-scale metabolic model of Klebsiella pneumoniae UHKPC40: subsystems with one or two reactions
Reactions are grouped by the subsystem they have in other AGORA2 strains.

1. 10-deoxymethymycin,reduced ferredoxin:oxygen oxidoreductase (methymycin-forming)
   10-Deoxymethymycin + proton + Nicotinamide adenine dinucleotide phosphate - reduced + O2 => Water + Methymycin + Nicotinamide adenine dinucleotide phosphate  (cytoplasm)
   Genes: WP_004151384.1
2. 10-deoxymethymycin,reduced ferredoxin:oxygen oxidoreductase (neomethymycin-forming)
   10-Deoxymethymycin + proton + Nicotinamide adenine dinucleotide phosphate - reduced + O2 => Water + Nicotinamide adenine dinucleotide phosphate + Neomethymycin  (cytoplasm)
   Genes: WP_004151384.1
Subsystem: Biosynthesis of 12-, 14- and 16-membered macrolides

1. Salicylate hydroxylase (EC 1.14.13.1)
   1-Hydroxy-2-naphthoate + 2 proton + Nicotinamide adenine dinucleotide - reduced + O2 => 1,2-Naphthalenediol + Carbon dioxide + Water + Nicotinamide adenine dinucleotide  (cytoplasm)
   Genes: HK46_RS21560
2. salicylate,NADH:oxygen oxidoreductase (1-hydroxylating, decarboxylating), EC 1.14.13.1
   proton + Nicotinamide adenine dinucleotide - reduced + O2 + Salicylic acid, o-Hydroxybenzoic acid => Catechol + Carbon dioxide + Water + Nicotinamide adenine dinucleotide  (cytoplasm)
   Genes: HK46_RS21560
Subsystem: Polycyclic aromatic hydrocarbon degradation

1. (3S)-3-Hydroxyacyl-CoA:NAD+ oxidoreductase
   (Hydroxymethylphenyl)succinyl-CoA + Nicotinamide adenine dinucleotide <=> Benzoylsuccinyl-CoA + proton + Nicotinamide adenine dinucleotide - reduced  (cytoplasm)
   Genes: WP_071526697.1 or HK46_RS04835 or HK46_RS24835 or HK46_RS07900
2. 4-Carboxymethyl-4-methylbut-2-en-1,4-olide methylmutase
   4-Methylmuconolactone <=> 3-Methylmuconolactone  (cytoplasm)
   Genes: WP_004151322.1
Subsystem: Toluene degradation

1. 3-Hydroxypropionyl-CoA hydro-lyase
   3-hydroxypropanoyl-CoA(4-) <=> Water + acryloyl-CoA(4-)  (cytoplasm)
   Genes: HK46_RS24835 or HK46_RS07900 or WP_002911425.1 or HK46_RS25595
Subsystem: Carbon fixation pathways in prokaryotes

1. 8-[(1R,2R)-3-oxo-2-{(Z)-pent-2-enyl}cyclopentyl]octanoate:NADP+ 4-oxidoreductase
   8-[(1R,2R)-3-Oxo-2-{(Z)-pent-2-enyl}cyclopentyl]octanoate + Nicotinamide adenine dinucleotide phosphate <=> 9(S),13(S)-12-Oxo-PDA + proton + Nicotinamide adenine dinucleotide phosphate - reduced  (cytoplasm)
   Genes: WP_002902287.1
Subsystem: alpha-Linolenic acid metabolism

1. 2-Aminoadipate 6-semialdehyde, EC 1.2.1.31, 1.4.1.18
   L-allysine => Water + proton + 1-piperideine-6-carboxylate  (cytoplasm)
   Genes: HK46_RS18195
Subsystem: Tropane, piperidine and pyridine alkaloid biosynthesis

1. 2-Aminobut-2-enoate aminohydrolase (spontaneous)
   2-Aminobut-2-enoate + Water <=> 2-Oxobutanoate + Ammonium  (cytoplasm)
   Genes: HK46_RS25325
Subsystem: Glycine, serine and threonine metabolism

1. 2 aminoethylphosphonate pyruvate transaminase, EC 2.6.1.37
   (2-Aminoethyl)phosphonate + Pyruvate => L-alanine + Phosphonoacetaldehyde  (cytoplasm)
   Genes: HK46_RS23785
Subsystem: Phosphonate and phosphinate metabolism

1. Acyl-CoA:1-O-alk-1-enyl-glycero-3-phosphocholine 2-O-acyltransferase
   Acyl coenzyme A + 1-Alkenylglycerophosphocholine <=> Choline plasmalogen + Coenzyme A + proton  (cytoplasm)
   Genes: WP_002922462.1
Subsystem: Ether lipid metabolism

1. Beta-D-Glucosyl-2-Coumarinate Glucohydrolase, EC 3.2.1.21
   cis-beta-D-Glucosyl-2-hydroxycinnamate + Water => cis-2-coumarate + D-glucose + proton  (cytoplasm)
   Genes: HK46_RS06760
Subsystem: Stilbene, coumarine and lignin synthesis

1. biuret amidohydrolase
   Biuret + Water <=> Allophanate + Ammonium  (cytoplasm)
   Genes: WP_002919144.1 or HK46_RS10975
2. Biuret amidohydrolase
   Biuret + Water + proton <=> Carbon dioxide + Ammonium + Urea  (cytoplasm)
   Genes: HK46_RS10975 or WP_002919144.1
Subsystem: Atrazine degradation

1. Benzamide diffusion extracellular to periplasm
   Benzamide [extracellular] <=> Benzamide [periplasm]
Subsystem: Transport, extracellular

1. (3S)-citryl-CoA oxaloacetate-lyase (acetyl-CoA-forming)
   (3S)-Citryl-CoA <=> Acetyl-CoA + proton + Oxaloacetate  (cytoplasm)
   Genes: HK46_RS08865 or WP_002900669.1
Subsystem: C5-branched dibasic acid metabolism

1. Cytochrome c peroxidase, EC 1.11.1.5
   2 Ferrocytochrome C + Hydrogen peroxide + 2 proton => 2 Ferricytochrome c + 2 Water  (cytoplasm)
   Genes: WP_002904972.1
2. Inorganic Diphosphatase, EC 3.6.1.1
   Water + Diphosphate => proton + 2 hydrogenphosphate  (cytoplasm)
   Genes: WP_002886766.1 or HK46_RS09855 or HK46_RS00585 or WP_002916848.1
Subsystem: Oxidative phosphorylation

1. Cyanoglycoside glucohydrolase
   Cyanoglucoside + Water <=> Cyanohydrin + D-glucose  (cytoplasm)
   Genes: HK46_RS06760
2. (Z)-phenylacetaldehyde-oxime hydro-lyase
   (Z)-Phenylacetaldehyde oxime <=> Benzyl cyanide + Water  (cytoplasm)
   Genes: WP_002910887.1 or HK46_RS24580 or WP_002884943.1 or HK46_RS25885
Subsystem: Cyanoamino acid metabolism

1. isochorismatase, EC 3.3.2.1
   Water + Isochorismate => 2,3-Dihydro-2,3-dihydroxybenzoate + Pyruvate  (cytoplasm)
   Genes: HK46_RS03980 or HK46_RS21920 or WP_002893884.1 or WP_002890202.1
2. 2,3-dihydro-2,3-dihydroxybenzoate dehydrogenase, EC 1.3.1.28
   2,3-Dihydro-2,3-dihydroxybenzoate + Nicotinamide adenine dinucleotide <=> 2,3-Dihydroxybenzoate + proton + Nicotinamide adenine dinucleotide - reduced  (cytoplasm)
   Genes: HK46_RS03975
Subsystem: Biosynthesis of siderophore group nonribosomal peptides

1. 2,6-dihydroxypseudooxynicotine hydrolase
   2,6-Dihydroxypseudooxynicotine + Water <=> 2,6-Dihydroxypyridine + 4-Methylaminobutyrate + proton  (cytoplasm)
   Genes: HK46_RS19060
2. 2,3-Dimethylmalate pyruvate-lyase
   2,3-Dimethylmalate <=> Propionate + Pyruvate  (cytoplasm)
   Genes: WP_002913098.1
Subsystem: Nicotine degradation

1. (Gibberellin-9),2-oxoglutarate:oxygen oxidoreductase (3beta-hydroxylating)
   2-Oxoglutarate + Gibberellin A9 + O2 <=> Carbon dioxide + Gibberellin A4 + Succinate  (cytoplasm)
   Genes: WP_002890197.1
2. (Gibberellin-20),2-oxoglutarate:oxygen oxidoreductase (3beta-hydroxylating)
   2-Oxoglutarate + Gibberellin 20 + O2 => Carbon dioxide + Gibberellin 1 + Succinate  (cytoplasm)
   Genes: WP_002890197.1
Subsystem: Diterpenoid biosynthesis

1. B-galactosidase (Lactulose)
   Water + Lactulose => D-Fructose + D-Galactose  (cytoplasm)
   Genes: 1284787.3.3095_16.peg or 1284787.3.622_12.peg
Subsystem: Heparan sulfate degradation

1. glutamyl-tRNA reductase, EC 1.2.1.70
   L-Glutamyl-tRNA(Glu) + proton + Nicotinamide adenine dinucleotide phosphate - reduced => L-Glutamate 1-semialdehyde + Nicotinamide adenine dinucleotide phosphate + tRNA (Glu)  (cytoplasm)
   Genes: WP_002910404.1 or HK46_RS17325
2. Glutamyl-tRNA synthetase, EC 6.1.1.17
   ATP + L-glutamate + tRNA (Glu) => AMP + L-Glutamyl-tRNA(Glu) + Diphosphate  (cytoplasm)
   Genes: HK46_RS24690
Subsystem: tRNA Charging

1. Hg:NADP+ oxidoreductase
   Mercury + Nicotinamide adenine dinucleotide phosphate <=> proton + Hg2+ + Nicotinamide adenine dinucleotide phosphate - reduced  (cytoplasm)
   Genes: HK46_RS18935
Subsystem: Inorganic ion metabolism

1. 2-Hydroxy-6-oxo-7-methylocta-2,4-dienoate acylhydrolase
   2-Hydroxy-6-oxo-7-methylocta-2,4-dienoate + Water <=> proton + Isobutyrate, 2-Methylpropanoate + 2-Oxopent-4-enoate  (cytoplasm)
   Genes: HK46_RS19060
2. 2-hydroxymuconic semi-aldehyde (m-xylene)
   Acetate + proton + 2-Oxopent-4-enoate <=> 2-Hydroxy-6-oxo-hept-2,4-dienoate + Water  (cytoplasm)
   Genes: HK46_RS19060
Subsystem: Xylene degradation

1. Beta-Galactosidase, EC 3.2.1.23
   gibberellin A1(1-) + Water => GA2 + D-Galactose  (cytoplasm)
   Genes: WP_002892001.1 or HK46_RS11275 or HK46_RS23495
Subsystem: Glycosphingolipid metabolism

1. Glutathione Peroxidase, EC 1.11.1.9
   5(S)-HPETE(1-) + 2 Reduced glutathione => 5(S)-HETE + Oxidized glutathione + Water  (cytoplasm)
   Genes: WP_002901230.1 or WP_002909084.1 or HK46_RS05300
Subsystem: Arachidonic acid metabolism

1. [Protein]-L-serine epimerase
   Protein serine <=> [Protein]-D-serine  (cytoplasm)
   Genes: WP_002883026.1 or HK46_RS20645
2. ATP:protein-L-histidine N(pi)-phosphotransferase
   ATP + Protein histidine => ADP + proton + Protein N-pros-phosphohistidine  (cytoplasm)
   Genes: HK46_RS25970 or HK46_RS25020 or WP_002913195.1
Subsystem: Histone phosphorylation

1. cis-2-Methyl-5-isopropylhexa-2,5-dienal dehydrogenase
   cis-2-Methyl-5-isopropylhexa-2,5-dienal + Water + Nicotinamide adenine dinucleotide <=> cis-2-Methyl-5-isopropylhexa-2,5-dienoic acid + 2 proton + Nicotinamide adenine dinucleotide - reduced  (cytoplasm)
   Genes: HK46_RS15160 or WP_002920570.1 or WP_002913227.1 or HK46_RS20365 or WP_002905425.1
2. trans-2-Methyl-5-isopropylhexa-2,5-dienal dehydrogenase
   Water + Nicotinamide adenine dinucleotide + trans-2-Methyl-5-isopropylhexa-2,5-dienal <=> 2 proton + Nicotinamide adenine dinucleotide - reduced + trans-2-Methyl-5-isopropylhexa-2,5-dienoic acid  (cytoplasm)
   Genes: HK46_RS15160 or WP_002920570.1 or WP_002913227.1 or WP_002905425.1 or HK46_RS20365
Subsystem: Limonene and pinene degradation

1. N-Methyl-2-oxoglutaramate methylamidohydrolase
   Water + N-Methyl-2-oxoglutaramate <=> 2-Oxoglutarate + methylammonium  (cytoplasm)
   Genes: WP_004151874.1
Subsystem: Primary amine metabolism

1. Ornithine racemase
   Ornithine <=> D-ornithinium(1+)  (cytoplasm)
   Genes: HK46_RS07900 or HK46_RS24835
Subsystem: D-Arginine and D-ornithine metabolism

1. Oxalate:CoA ligase (AMP-forming), EC 6.2.1.8
   ATP + Coenzyme A + proton + oxalate(2-) <=> AMP + oxalyl-CoA + Diphosphate  (cytoplasm)
   Genes: HK46_RS19030
Subsystem: Oxalate metabolism

1. phosphonoacetaldehyde hydrolase, EC 3.11.1.1
   Water + Phosphonoacetaldehyde => Acetaldehyde + hydrogenphosphate  (cytoplasm)
   Genes: HK46_RS23790 or WP_002923203.1
Subsystem: Aminophosphonate metabolism

1. (R)-Pantetheine Amidohydrolase, EC 3.5.1.92
   Water + pantetheine => cysteaminium + (R)-Pantothenate  (cytoplasm)
   Genes: HK46_RS05655 or WP_002901538.1 or WP_002903056.1 or HK46_RS13360
2. ATP:Pantothenate 4-Phosphotransferase, EC 2.7.1.33
   N-[(R)-pantothenoyl]-L-cysteinate + ATP <=> N-((R)-4-Phosphopantothenoyl)-L-cysteine + ADP + proton  (cytoplasm)
   Genes: HK46_RS19285
Subsystem: CoA catabolism

1. RE1944, EC 2.3.1.65
   ATP + Lipoate <=> lipoyl-AMP(1-) + Diphosphate  (cytoplasm)
   Genes: HK46_RS02900 or HK46_RS02895 or HK46_RS12770
Subsystem: Lipoate metabolism

1. RE3270C
   Water + 1-phosphatidyl-1D-myo-inositol 3-phosphate(3-) <=> 1-phosphatidyl-1D-myo-inositol(1-) + hydrogenphosphate  (cytoplasm)
   Genes: WP_004140335.1
Subsystem: Phosphatidylinositol phosphate metabolism

1. Sedoheptulose 1,7-bisphosphate 1-phosphohydrolase
   Water + Sedoheptulose 1,7-bisphosphate => hydrogenphosphate + Sedoheptulose 7-phosphate  (cytoplasm)
   Genes: HK46_RS16345
Subsystem: Carbon fixation in photosynthetic organisms

1. S-Adenosyl-L-methionine:unsaturated-phospholipid methyltransferase
   S-Adenosyl-L-methionine + Phospholipid olefinic fatty acid <=> S-Adenosyl-L-homocysteine + proton + Phospholipid methylene fatty acid  (cytoplasm)
   Genes: HK46_RS07955
Subsystem: Isoquinoline alkaloid biosynthesis

1. Alcohol Dehydrogenase Bile Acid Biosynthesis
   Nicotinamide adenine dinucleotide + 5beta-cholestane-3alpha,7alpha,26-triol <=> proton + Nicotinamide adenine dinucleotide - reduced + 3alpha,7alpha-dihydroxy-5beta-cholestan-26-al  (cytoplasm)
   Genes: WP_004151164.1 or WP_004151427.1 or HK46_RS04240 or WP_020314595.1 or HK46_RS00575 or HK46_RS05140 or WP_002904422.1 or WP_004151585.1 or WP_002901714.1 or WP_002886990.1 or HK46_RS14725 or HK46_RS23360 or HK46_RS0127700 or HK46_RS06085 or WP_002901258.1
Subsystem: Bile acid synthesis